Model Exported from COBRA Toolbox (hongzhonglu/yeast_GEM_multi_omics_analysis): Tryptophan metabolism
Organism: Saccharomyces cerevisiae S288C
16 reactions and 13 genes.

- H2O + indol-3-ylacetaldehyde + NAD => 2 H+ + indole-3-acetate + NADH in the cytoplasm. aldehyde dehydrogenase (indole-3-acetaldehyde, NAD), encoded by ALD4 [YOR374W].
- H2O + indol-3-ylacetaldehyde + NADP(+) => 2 H+ + indole-3-acetate + NADPH in the cytoplasm. aldehyde dehydrogenase (indole-3-acetaldehyde, NADP), encoded by ALD5 [YER073W] or ALD4 [YOR374W].
- H+ + indole-3-pyruvate => CO2 + indol-3-ylacetaldehyde in the cytoplasm. indole-3-pyruvate decarboxylase, encoded by PDC6 [YGR087C] or PDC1 [YLR044C] or PDC5 [YLR134W].
- H2O + indol-3-ylacetaldehyde + NADP(+) => 2 H+ + indole-3-acetate + NADPH in the cytoplasm. aldehyde dehydrogenase (indole-3-acetaldehyde, NADP), encoded by ALD6 [YPL061W].
- H2O + indol-3-ylacetaldehyde + NAD => 2 H+ + indole-3-acetate + NADH in the cytoplasm. Indole-3-acetaldehyde:NAD+ oxidoreductase, encoded by HFD1 [YMR110C]. added after new annotation (PR #142)
- L-tryptophan + oxygen => N-formyl-L-kynurenine in the cytoplasm. L-tryptophan:oxygen 2,3-oxidoreductase (decyclizing), encoded by BNA2 [YJR078W].
- H2O + N-formyl-L-kynurenine => formate + H+ + L-kynurenine in the cytoplasm. N-formyl-L-kynurenine amidohydrolase, encoded by BNA7 [YDR428C].
- H+ + L-kynurenine + NADPH + oxygen => 3-hydroxy-L-kynurenine + H2O + NADP(+) in the cytoplasm. kynurenine 3-monooxygenase, encoded by BNA4 [YBL098W].
- 3-hydroxy-L-kynurenine + H2O => 3-hydroxyanthranilate + H+ + L-alanine in the cytoplasm. 3-hydroxy-L-kynurenine hydrolase, encoded by BNA5 [YLR231C]. model.S(601,40) curated (PR #222)
- 3-hydroxyanthranilate + oxygen => 2-amino-3-carboxymuconate-6-semialdehyde in the cytoplasm. 3-hydroxyanthranilate 3,4-dioxygenase, encoded by BNA1 [YJR025C]. KEGG ID curated (PR #220) | model.S(601,42) curated (PR #222)
- 2-amino-3-carboxymuconate-6-semialdehyde => H+ + H2O + quinolinate in the cytoplasm. spontaneous 2-amino-3-carboxymuconate-6-semialdehyde to quinolinate, no gene assigned. model.S(601,849) curated (PR #222)
- L-kynurenine + pyruvate <=> H2O + L-alanine + kynurenic acid in the cytoplasm. kynurenine aminotransferase, encoded by BNA3 [YJL060W]. MetaNetX ID curated (PR #220) | alternative MetaNetX ID MNXR99596 (PR #220) | model.S(610,847) curated (PR #222)
- 2 H+ + NADPH + kynurenic acid => H2O + NADP(+) + quinaldic acid in the cytoplasm. spontaneous kynurenic acid to quinaldic acid, no gene assigned. MetaNetX ID curated (PR #220) | KEGG ID curated (PR #220) | model.S(951,848) curated (PR #222) | model.S(955,848) curated (PR #222) | model.S(610,848) curated (PR #222) | model.S(601,848) curated (PR #222)
- 2-oxoglutarate + 3-hydroxy-L-kynurenine => H2O + L-glutamate + xanthurenate in the cytoplasm. 3-hydroxykynurenine aminotransferase (2-oxoglutarate), encoded by BNA3 [YJL060W]. New rxns from databases curation (PR #304)
- 2-oxoglutarate + L-kynurenine => L-glutamate + 4-(2-aminophenyl)-2,4-dioxobutanoate in the cytoplasm. kynurenine aminotransferase (2-oxoglutarate), encoded by BNA3 [YJL060W]. New rxns from databases curation (PR #304)
- H2O + NAD + 5-Hydroxyindoleacetaldehyde <=> 2 H+ + NADH + 5-Hydroxyindoleacetate in the cytoplasm. 5-Hydroxyindoleacetaldehyde:NAD+ oxidoreductase, encoded by HFD1 [YMR110C]. added after new annotation (PR #142) | model.S(601,3662) curated (PR #222)